Toluene degradation in Streptomyces violaceusniger Tu 4113
Subsystem of Path2Models BMID000000140277, a genome-scale metabolic model of Streptomyces violaceusniger Tu 4113. It holds 9 reactions and 31 genes.
The model assigns no subsystems; reactions are grouped by the KEGG pathway of their KEGG reaction, so a group may be only a fragment of its pathway. Arrows are two-way because the pipeline did not curate directions.

1. toluene,NADH:oxygen oxidoreductase (1,2-hydroxylating), EC 1.14.12.11
   H(+) + NADH(2-) + dioxygen + toluene <-> toluene-cis-1,2-dihydrodiol + NAD(+)  (intracellular)
   Genes: Strvi_5717 or Strvi_7013

2. Aromatic alcohol:NAD+ oxidoreductase, EC 1.1.1.1, 1.1.1.245, 1.1.1.90
   H(+) + NADH(2-) + benzaldehyde <-> benzyl alcohol + NAD(+)  (intracellular)
   Genes: Strvi_4823 or Strvi_6582

3. 4-Methylmuconolactone lyase (decyclizing), EC 5.5.1.1, 5.5.1.7
   H(+) + 3-methyl-cis,cis-muconate <-> 4-carboxylatomethyl-4-methylbut-2-en-1,4-olide(1-)  (intracellular)
   Genes: Strvi_5164

4. dienelactone hydrolase, EC 3.1.1.45
   H2O + 3-Chloro-2-methyldienelactone <-> H(+) + 3-chloro-2-methyl-maleylacetate  (intracellular)
   Genes: Strvi_5109 or Strvi_5479 or Strvi_6214 or Strvi_6215

5. dienelactone hydrolase, EC 3.1.1.-, 3.1.1.45
   H2O + 2-chloro-5-methyl-dienelactone <-> H(+) + 2-chloro-5-methyl-maleylacetate  (intracellular)
   Genes: Strvi_5109 or Strvi_5479 or Strvi_6214 or Strvi_6215

6. muconate cycloisomerase, EC 5.5.1.1
   H(+) + 3-methyl-cis,cis-muconate <-> 4-carboxylatomethyl-3-methylbut-2-en-1,4-olide(1-)  (intracellular)
   Genes: Strvi_5164

7. 3-methyl-5-oxo-2,5-dihydrofuran-2-acetate delta3-delat2-isomerase, EC 5.3.3.-, 5.3.3.4, 5.5.1.-
   4-carboxylatomethyl-3-methylbut-2-en-1,4-olide(1-) <-> 4-methyl-3-oxoadipate-enol-lactone  (intracellular)
   Genes: MetaCyc_GHK6_2557_MONOMER

8. R09226, EC 3.1.1.-, 3.1.1.24
   H2O + 4-methyl-3-oxoadipate-enol-lactone <-> H(+) + 4-methyl-3-oxoadipate  (intracellular)
   Genes: MetaCyc_GHK6_2241_MONOMER or MetaCyc_GHK6_7496_MONOMER

9. R05599, EC 4.2.1.-
   H2O + (E)-2-benzylidenesuccinyl-CoA(5-) <-> 2-carboxymethyl-3-hydroxyphenylpropionyl-CoA  (intracellular)
   Genes: MetaCyc_GHK6_748_MONOMER or MetaCyc_GHK6_763_MONOMER or MetaCyc_GHK6_1236_MONOMER or MetaCyc_GHK6_1570_MONOMER or MetaCyc_GHK6_2334_MONOMER or MetaCyc_GHK6_2627_MONOMER or MetaCyc_GHK6_3123_MONOMER or MetaCyc_GHK6_3131_MONOMER or MetaCyc_GHK6_3618_MONOMER or MetaCyc_GHK6_3876_MONOMER or MetaCyc_GHK6_4146_MONOMER or MetaCyc_GHK6_4693_MONOMER or MetaCyc_GHK6_5341_MONOMER or MetaCyc_GHK6_5550_MONOMER or MetaCyc_GHK6_5842_MONOMER or MetaCyc_GHK6_6073_MONOMER or MetaCyc_GHK6_6731_MONOMER or MetaCyc_GHK6_8344_MONOMER or MetaCyc_GHK6_8531_MONOMER